LPL_RA10 (Devlin-Moyer/macaw): pyrimidine deoxyribonucleotides de novo biosynthesis IV
Organism: Lactiplantibacillus plantarum WCFS1
4 reactions and 3 genes.

1. dCDP kinase, EC 2.7.4.6
   ATP + dCDP -> ADP + dCTP  (system)
   Genes: lp_0242

2. thymidylate synthase;dTMP synthase;5,10-methylenetetrahydrofolate:dUMP C-methyltransferase, EC 2.1.1.45
   dUMP + (-)CH2H4folate -> DIHYDROFOLATE-GLU-N + dTMP  (system)
   Genes: lp_1870

3. thymidylate kinase;dTMP kinase, EC 2.7.4.12, 2.7.4.13, 2.7.4.9
   ATP + dTMP -> ADP + dTDP  (system)
   Genes: lp_0703

4. dTDP kinase, EC 2.7.4.6
   ATP + dTDP -> ADP + dTTP  (system)
   Genes: lp_0242

Genes: lp_0242, lp_0703, lp_1870